One subsystem of Path2Models BMID000000140225, a genome-scale metabolic model of Xanthomonas axonopodis pv. citrumelo F1: 19 reactions and 29 genes.
The model assigns no subsystems; reactions are grouped by the KEGG pathway of their KEGG reaction, so a group may be only a fragment of its pathway. Arrows are two-way because the pipeline did not curate directions.

1. isocitrate hydro-lyase (cis-aconitate-forming), EC 4.2.1.3
   H2O + cis-aconitate(3-) <-> isocitrate(3-)  (intracellular)
   Genes: XACM_1105 or XACM_1904 or XACM_1907

2. isocitrate glyoxylate-lyase (succinate-forming), EC 4.1.3.1
   isocitrate(3-) <-> succinate(2-) + glyoxylate  (intracellular)
   Genes: XACM_0243

3. acetyl-CoA:glyoxylate C-acetyltransferase (thioester-hydrolysing, carboxymethyl-forming), EC 2.3.3.9, 4.1.3.2
   H2O + acetyl-CoA(4-) + glyoxylate <-> H(+) + CoA + (S)-malate  (intracellular)
   Genes: XACM_0242

4. (S)-malate:NAD+ oxidoreductase, EC 1.1.1.299, 1.1.1.37, 1.1.1.38
   H(+) + NADH(2-) + oxaloacetate <-> NAD(+) + (S)-malate  (intracellular)
   Genes: XACM_0988

5. glycine synthase, EC 1.4.4.2, 1.8.1.4, 2.1.2.10
   glycine + (6S)-5,6,7,8-tetrahydrofolate + NAD(+) <-> NADH(2-) + CO(2) + NH4(+) + (6R)-5,10-methylenetetrahydrofolate  (intracellular)
   Genes: XACM_2980 or XACM_2981

6. 5,10-Methylenetetrahydrofolate:glycine hydroxymethyltransferase, EC 2.1.2.1
   (6R)-5,10-methylenetetrahydrofolate + H2O + glycine <-> L-serine + (6S)-5,6,7,8-tetrahydrofolate  (intracellular)
   Genes: XACM_0738 or XACM_2981

7. L-Serine:glyoxylate aminotransferase, EC 2.6.1.45
   L-serine + glyoxylate <-> glycine + 3-hydroxypyruvate  (intracellular)
   Genes: XACM_0738

8. 10-Formyltetrahydrofolate amidohydrolase, EC 3.5.1.10
   H2O + 10-formyltetrahydrofolate(2-) <-> H(+) + formate + (6S)-5,6,7,8-tetrahydrofolate  (intracellular)
   Genes: XACM_0310

9. L-Glutamate:ammonia ligase (ADP-forming), EC 6.3.1.2
   H(+) + L-glutamine zwitterion + ADP + phosphate <-> NH4(+) + ATP + L-glutamate  (intracellular)
   Genes: XACM_0189 or XACM_2457 or XACM_2459

10. 4-hydroxy-2-oxoglutarate glyoxylate-lyase (pyruvate-forming), EC 4.1.1.3, 4.1.2.14, 4.1.3.16
   pyruvate + glyoxylate <-> 4-hydroxy-2-oxoglutarate(2-)  (intracellular)
   Genes: XACM_2174

11. citrate hydro-lyase (cis-aconitate-forming), EC 4.2.1.3, 4.2.1.4
   H2O + cis-aconitate(3-) <-> citrate  (intracellular)
   Genes: XACM_1105 or XACM_1904 or XACM_1907

12. acetyl-CoA:oxaloacetate C-acetyltransferase (thioester-hydrolysing), EC 2.3.3.1, 2.3.3.3, 4.1.3.7
   H2O + acetyl-CoA(4-) + oxaloacetate <-> H(+) + CoA + citrate  (intracellular)
   Genes: XACM_3276

13. Acetyl-CoA:acetyl-CoA C-acetyltransferase, EC 2.3.1.16, 2.3.1.9
   CoA + acetoacetyl-CoA(4-) <-> 2 acetyl-CoA(4-)  (intracellular)
   Genes: XACM_0198 or XACM_1332

14. ATP:(R)-glycerate 3-phosphotransferase, EC 2.7.1.31
   H(+) + 3-phospho-D-glycerate + ADP <-> D-glycerate + ATP  (intracellular)
   Genes: XACM_4248

15. 2-Phosphoglycolate phosphohydrolase, EC 3.1.3.18
   H2O + 2-phosphonatoglycolate(3-) <-> glycolate + phosphate  (intracellular)
   Genes: XACM_0560 or XACM_2380 or XACM_3236 or XACM_3516

16. (R)-3-Hydroxybutanoyl-CoA:NADP+ oxidoreductase, EC 1.1.1.36
   H(+) + acetoacetyl-CoA(4-) + NADPH <-> (R)-3-hydroxybutanoyl-CoA(4-) + NADP(+)  (intracellular)
   Genes: XACM_2406 or XACM_3378

17. (3R)-3-Hydroxybutanoyl-CoA hydro-lyase, EC 1.1.1.36, 4.2.1.55
   H2O + crotonoyl-CoA(4-) <-> (R)-3-hydroxybutanoyl-CoA(4-)  (intracellular)
   Genes: XACM_1554

18. D-Ribulose 1,5-bisphosphate oxygenase, EC 4.1.1.-, 4.1.1.39
   2 H(+) + 3-phospho-D-glycerate + 2-phosphonatoglycolate(3-) <-> D-ribulose 1,5-bisphosphate(4-) + dioxygen  (intracellular)
   Genes: XACM_2677

19. hydrogen-peroxide:hydrogen-peroxide oxidoreductase, EC 1.11.1.21, 1.11.1.6
   2 H2O + dioxygen <-> 2 hydrogen peroxide  (intracellular)
   Genes: XACM_1182 or XACM_3859 or XACM_3900

Genes: XACM_1105, XACM_1904, XACM_1907, XACM_3276, XACM_0988, XACM_0198, XACM_1332, XACM_0189, XACM_2457, XACM_2459, XACM_4248, XACM_0738, XACM_2981, XACM_0242, XACM_2174, XACM_0243, XACM_0310, XACM_0560, XACM_2380, XACM_3236, XACM_3516, XACM_2406, XACM_3378, XACM_1554, XACM_2980, XACM_1182, XACM_3859, XACM_3900, XACM_2677

Subsystem: Glyoxylate and dicarboxylate metabolism